AGORA2 Lactobacillus fermentum CECT 5716: Pyruvate metabolism
Organism: Lactobacillus fermentum CECT 5716
17 reactions and 35 genes.
Reactions are grouped by the subsystem they have in other AGORA2 strains.

1. acetate kinase (ACKr), EC 2.7.2.1
   Acetate + ATP <-> Acetyl phosphate + ADP  (cytoplasm)
   Genes: WP_014562252.1 or LC40_RS03155
   MetaNetX MNXR390

2. phosphotransacetylase (PTAr), EC 2.3.1.8
   Acetyl-CoA + phosphate <-> Acetyl phosphate + CoA  (cytoplasm)
   Genes: pta or LC40_RS02145
   MetaNetX MNXR4502

3. Acyl-CoA hydrolase (ACOAH)
   Acyl coenzyme A + H2O <-> R total + CoA + 2 H+  (cytoplasm)
   Genes: LC40_RS07725

4. acetoin dehydrogenase (ACTD), EC 1.1.1.5
   (R)-Acetoin + NAD+ -> Diacetyl + H+ + NADH  (cytoplasm)
   Genes: LC40_RS08445
   MetaNetX MNXR15024

5. (R)-Acetoin racemase (ACTNR)
   (R)-Acetoin <-> (S)-Acetoin  (cytoplasm)
   Genes: LC40_RS07100 or rpe

6. alcohol dehydrogenase (glycerol) (ALCD19), EC 1.1.1.1
   D-Glyceraldehyde + H+ + NADH <-> Glycerol + NAD+  (cytoplasm)
   Genes: LC40_RS04845 or LC40_RS09045 or WP_012391147.1 or LC40_RS08680 or WP_014562410.1 or WP_014562633.1 or LC40_RS01660
   MetaNetX MNXR68334

7. alcohol dehydrogenase Propanal (ALCDPPAL)
   H+ + NADH + Propanal <-> NAD+ + 1-Propanol  (cytoplasm)
   Genes: FA028_RS07465 or LC40_RS04355

8. D-Lactate dehydrogenase irreversible (D_LACD), EC 1.1.2.4, 1.1.2.5
   2 Ferricytochrome c + D-lactate -> 2 Ferrocytochrome C + 2 H+ + Pyruvate  (cytoplasm)
   Genes: LC40_RS03675 or WP_014562722.1 or LC40_RS00165 or LC40_RS06345 or LC40_RS10065
   MetaNetX MNXR68632

9. D-Lactate Dehydrogenase (LDH_D), EC 1.1.1.28
   D-lactate + NAD+ <-> H+ + NADH + Pyruvate  (cytoplasm)
   Genes: LC40_RS03675 or WP_014562722.1 or LC40_RS06345 or LC40_RS10065 or LC40_RS00165 or LC40_RS10065 or LC40_RS06345 or LC40_RS00165 or WP_014562722.1 or LC40_RS03675
   Rhea 16372; KEGG R00704; MetaNetX MNXR101037

10. S lactate acetaldehyde lyase formate forming (LACL)
   L-lactate -> Acetaldehyde + Formate  (cytoplasm)
   Genes: LC40_RS09910

11. acetaldehyde dehydrogenase (acetylating) (ACALD), EC 1.2.1.10
   Acetaldehyde + CoA + NAD+ <-> Acetyl-CoA + H+ + NADH  (cytoplasm)
   Genes: LC40_RS01660
   MetaNetX MNXR353

12. Acetyl-CoA:carbon-dioxide ligase (ADP-forming) (ACCOACL), EC 6.4.1.2
   Acetyl-CoA + Carboxybiotin-carboxyl-carrier protein -> Holocarboxylase (biotin covalent bound to Lys residue of apoC) + Malonyl-CoA  (cytoplasm)
   Genes: unknown gene and LC40_RS01865
   MetaNetX MNXR48676

13. D-lactate dehydrogenase (LDH_D2), EC 1.1.2.4
   D-lactate + Ubiquinone-8 -> Pyruvate + Ubiquinol-8  (cytoplasm)
   Genes: LC40_RS06345 or LC40_RS10065 or LC40_RS00165 or WP_014562722.1 or LC40_RS03675
   MetaNetX MNXR69308

14. L-Lactate dehydrogenase, irreversible (L_LACD)
   2 Ferricytochrome c + L-lactate -> 2 Ferrocytochrome C + 2 H+ + Pyruvate  (cytoplasm)
   Genes: LC40_RS01425 or LC40_RS03470 or WP_012391154.1 or WP_014562182.1 or FA028_RS08110 or WP_004563357.1 or LC40_RS04745 or LC40_RS02015 or LC40_RS08175

15. L-Lactate dehydrogenase (ubiquinone) (L_LACD2), EC 1.1.2.3
   L-lactate + Ubiquinone-8 -> Pyruvate + Ubiquinol-8  (cytoplasm)
   Genes: WP_014562182.1 or FA028_RS08110 or LC40_RS02015 or LC40_RS08175 or LC40_RS04745 or WP_004563357.1 or WP_012391154.1 or LC40_RS03470 or LC40_RS01425
   MetaNetX MNXR55668

16. L-Lactate dehydrogenase (menaquinone) (L_LACD3), EC 1.1.2.3
   L-lactate + Menaquinone 8 -> Menaquinol 8 + Pyruvate  (cytoplasm)
   Genes: WP_012391154.1 or LC40_RS03470 or LC40_RS01425 or FA028_RS08110 or WP_014562182.1 or LC40_RS04745 or LC40_RS08175 or LC40_RS02015 or WP_004563357.1
   MetaNetX MNXR69304

17. Pyrophosphate:acetate phosphotransferase (PPIACPT)
   Acetate + Diphosphate -> Acetyl phosphate + phosphate  (cytoplasm)
   Genes: LC40_RS01770 or WP_014562163.1
   MetaNetX MNXR8294